AGORA2 Staphylococcus epidermidis NIH05001: Purine catabolism
Organism: Staphylococcus epidermidis NIH05001
13 reactions and 15 genes.

1. 5aizc decarboxylase (5AIZCDC), EC 4.1.1.21
   5-amino-1-(5-phospho-D-ribosyl)imidazole-4-carboxylate + proton -> 5-amino-1-(5-phospho-D-ribosyl)imidazole + Carbon dioxide  (cytosol)
   Genes: (HMPREF9973_RS03835 and HMPREF9973_RS03840) or HMPREF9973_RS03840 or HMPREF9973_RS03835

2. 5-Hydroxyisourate amidohydrolase (5HISAH)
   5-Hydroxyisourate + Water <-> 5-Hydroxy-2-oxo-4-ureido-2,5-dihydro-1H-imidazole-5-carboxylate + proton  (cytosol)
   Genes: EQW00_RS08235 [WP_001830129.1] or HMPREF9973_RS11160

3. adenosine hydrolase (ADNUC), EC 3.2.2.8
   Adenosine + Water -> Adenine + D-ribose  (cytosol)
   Genes: HMPREF9973_RS03800

4. Purine-Nucleoside Phosphorylase (Deoxyadenosine) (PUNP2), EC 2.4.2.1
   2-deoxyadenosine + hydrogenphosphate <-> 2-Deoxy-D-ribose 1-phosphate + Adenine  (cytosol)
   Genes: HMPREF9973_RS08265 or deoD [WP_001829961.1]

5. Purine-Nucleoside Phosphorylase (Deoxyguanosine) (PUNP4), EC 2.4.2.1, 2.4.2.4
   Deoxyguanosine + hydrogenphosphate <-> 2-Deoxy-D-ribose 1-phosphate + Guanine  (cytosol)
   Genes: HMPREF9973_RS08265 or deoD [WP_001829961.1]

6. Purine-Nucleoside Phosphorylase (Deoxyinosine) (PUNP6), EC 2.4.2.1, 2.4.2.4
   Deoxyinosine + hydrogenphosphate <-> 2-Deoxy-D-ribose 1-phosphate + Hypoxanthine  (cytosol)
   Genes: HMPREF9973_RS08265 or deoD [WP_001829961.1]

7. Purine-Nucleoside Phosphorylase (Inosine) (PUNP5), EC 2.4.2.1, 2.4.2.15
   Inosine + hydrogenphosphate <-> Hypoxanthine + alpha-D-Ribose 1-phosphate  (cytosol)
   Genes: HMPREF9973_RS08265 or deoD [WP_001829961.1]

8. Purine nucleoside:orthophosphate ribosyltransferase (PNSDOPRT)
   Nebularine + hydrogenphosphate <-> Purine + alpha-D-Ribose 1-phosphate  (cytosol)
   Genes: deoD [WP_001829961.1]

9. Purine-Nucleoside Phosphorylase (Guanosine) (PUNP3), EC 2.4.2.1, 2.4.2.15
   Guanosine + hydrogenphosphate <-> Guanine + alpha-D-Ribose 1-phosphate  (cytosol)
   Genes: HMPREF9973_RS08265 or deoD [WP_001829961.1]

10. Urate-3-ribonucleoside:orthophosphate D-ribosyltransferase (URNRT)
   hydrogenphosphate + Urate-3-ribonucleoside <-> alpha-D-Ribose 1-phosphate + Urate  (cytosol)
   Genes: HMPREF9973_RS08275 or WP_002487880.1

11. Allantoate amidinohydrolase (ALLTAH), EC 3.5.3.4
   allantoate + Water <-> (-)-Ureidoglycolate + Urea  (cytosol)
   Genes: hutG [WP_001831441.1]

12. xanthine phosphoribosyltransferase (XPPT), EC 2.4.2.22, 2.4.2.8
   5-Phospho-alpha-D-ribose 1-diphosphate + Xanthine -> Diphosphate + Xanthosine 5-phosphate  (cytosol)
   Genes: 979221.3.1365.peg

13. Xanthine phosphoribosyltransferase, reversible (XPPTr), EC 2.4.2.22, 2.4.2.8
   Diphosphate + Xanthosine 5-phosphate <-> 5-Phospho-alpha-D-ribose 1-diphosphate + Xanthine  (cytosol)
   Genes: (HMPREF9973_RS01535 or hpt [WP_001832216.1]) or (xpt [WP_001829410.1] or HMPREF9973_RS05990)

Genes: HMPREF9973_RS03835, HMPREF9973_RS03840, EQW00_RS08235, HMPREF9973_RS11160, HMPREF9973_RS03800, hutG, deoD, HMPREF9973_RS08265, HMPREF9973_RS08275, WP_002487880.1, 979221.3.1365.peg, HMPREF9973_RS01535, hpt, xpt, HMPREF9973_RS05990